bin_007 (David-Lee86/min-com-choc): NAD biosynthesis from 2-amino-3-carboxymuconate semialdehyde
Organism: an organism or community that the file does not name
4 reactions and 4 genes.

reaction | equation | compartment | EC | gene rule | PMID
rxn02989 | 2-amino-3-carboxymuconate-6-semialdehyde → quinolinate + H2O + H+ | cytosol | - | - | -
Nicotinate-nucleotide:pyrophosphate phosphoribosyltransferase | 5-phospho-α-D-ribose 1-diphosphate + quinolinate + 2 H+ → β-nicotinate D-ribonucleotide + diphosphate + CO2 | cytosol | - | (bin_007_contig14_293822_294016_-) or (bin_007_contig14_293189_293314_-) | -
ATP:nicotinamide-nucleotide adenylyltransferase | β-nicotinate D-ribonucleotide + ATP + H+ → nicotinate adenine dinucleotide + diphosphate | cytosol | - | bin_007_contig28_437331_437963_+ | -
Deamido-NAD+:L-glutamine amido-ligase (AMP-forming) | ATP + nicotinate adenine dinucleotide + L-glutamine + H2O → H+ + L-glutamate + AMP + diphosphate + NAD+ | cytosol | - | bin_007_contig5_91943_93667_- | -

Genes: bin_007_contig14_293822_294016_-, bin_007_contig14_293189_293314_-, bin_007_contig28_437331_437963_+, bin_007_contig5_91943_93667_-